TRUNC_070 (petemeng/metagenomics-best-practices): L-tyrosine biosynthesis II
Organism: an organism or community that the file does not name
3 reactions and 3 genes.

- Chorismate => Prephenate in the cytosol. Chorismate pyruvatemutase (EC 5.4.99.5), encoded by TRUNC_070__k141_55353_5. KEGG R01715; MetaNetX MNXR96708.
- Oxaloacetate + Pretyrosine <=> L-Aspartate + Prephenate in the cytosol. L-arogenate:2-oxoglutarate aminotransferase (EC 2.6.1.1, 2.6.1.57, 2.6.1.27), encoded by TRUNC_070__k141_49171_5 or TRUNC_070__k141_55353_4. KEGG R01731; MetaNetX MNXR107146.
- 2-Oxoglutarate + Pretyrosine <=> L-Glutamate + Prephenate in the cytosol. L-arogenate:2-oxoglutarate aminotransferase (EC 2.6.1.79), encoded by TRUNC_070__k141_49171_5. KEGG R07276; MetaNetX MNXR110959.